Reactions with no subsystem in an organism or community that the file does not name
Subsystem of bin47.mdl (vicru93/Community-scale-metabolic-modelling-in-AD), a genome-scale metabolic model of an organism or community that the file does not name. It holds 87 reactions and 248 genes.

1. [Acyl-carrier-protein] acetyltransferase (rxn05457_c0)
   CoA + Myristoyl-ACP <=> Myristoyl-CoA + ACP  (cytosol)
   Genes: bin47.fa_assembly.RAST.CDS.1241 and bin47.fa_assembly.RAST.CDS.1241_mRNA

2. myristoyl-1-acylglycerol-3-phosphate O-acyltransferase (rxn10212_c0), EC 2.3.1.51
   H+ + Myristoyl-CoA + 1-tetradecanoyl-sn-glycerol 3-phosphate => CoA + 1,2-ditetradecanoyl-sn-glycerol 3-phosphate  (cytosol)
   Genes: bin47.fa_assembly.RAST.CDS.418

3. GramNegativeBiomass (bio1_biomass)
   0.0121667 DNA + 0.544167 Protein + 0.191167 mRNA + 0.00160004 CoA + 0.00160004 ACP + 0.00160004 NAD + 0.00160004 NADP + 0.00160004 K+ + 0.00160004 Mg + 0.00160004 fe3 + 0.00160004 Ca2+ + 0.00160004 Cl- + 0.00160004 Co2+ + 0.00160004 Cu2+ + 0.00160004 FAD + 0.00160004 Fe2+ + 0.00160004 Mn2+ + 0.00160004 Sulfate + 0.00160004 Zn2+ + 0.00160004 Pyridoxal phosphate + 0.00160004 Riboflavin + 0.00160004 S-Adenosyl-L-methionine + 0.00160004 10-Formyltetrahydrofolate + 0.00160004 Tetrahydrofolate + 0.00160004 5-Methyltetrahydrofolate + 0.00160004 GSH + 0.00160004 Heme + 0.00160004 Siroheme + 0.00160004 Spermidine + 0.00160004 Putrescine + 0.00160004 TPP + 0.00160004 Ubiquinone-8 + 0.00160004 2-Demethylmenaquinone 8 + 0.00160004 Menaquinone 8 + 0.00160004 Calomide + 0.0248035 Stearoylcardiolipin (B. subtilis) + 0.0248035 Phosphatidylglycerol dioctadecanoyl + 0.0248035 phosphatidylethanolamine dioctadecanoyl + 0.0320793 Lauroyl-KDO2-lipid IV(A) + 0.0320793 Bactoprenyl diphosphate + 0.0320793 Peptidoglycan polymer (n subunits) + 40 ATP + 40 H2O => 0.00160004 apo-ACP + 39.9984 Phosphate + 0.00160004 Dimethylbenzimidazole + 0.00160004 Cobinamide + 0.0320793 Peptidoglycan polymer (n-1 subunits) + 40 ADP + 40 H+ + Biomass  (cytosol)

4. Peptidoglycan subunit synthesis (rxn10199_c0)
   Undecaprenyl-diphospho-N-acetylmuramoyl--N-acetylglucosamine-L-ala-D-glu-meso-2-6-diaminopimeloyl-D-ala-D-ala + Peptidoglycan polymer (n-1 subunits) <=> Bactoprenyl diphosphate + Peptidoglycan polymer (n subunits)  (cytosol)
   Genes: bin47.fa_assembly.RAST.CDS.2679

5. isoheptadecanoyl-1-acylglycerol-3-phosphate O-acyltransferase (rxn10214_c0), EC 2.3.1.51
   fa11coa + 1-isoheptadecanoyl-sn-glycerol 3-phosphate => CoA + H+ + 1,2-diisoheptadecanoyl-sn-glycerol 3-phosphate  (cytosol)
   Genes: bin47.fa_assembly.RAST.CDS.418

6. isoheptadecanoyl-phosphatidate cytidylyltransferase (rxn10220_c0), EC 2.7.7.41
   CTP + 1,2-diisoheptadecanoyl-sn-glycerol 3-phosphate => PPi + H+ + CDP-1,2-diisoheptadecanoylglycerol  (cytosol)
   Genes: bin47.fa_assembly.RAST.CDS.908 and bin47.fa_assembly.RAST.CDS.908_mRNA

7. isoheptadecanoyl-CDPdiacylglycerol:sn-glycerol-3-phosphate 3-phosphatidyltransferase (rxn10259_c0), EC 2.7.8.5
   Glycerol-3-phosphate + CDP-1,2-diisoheptadecanoylglycerol <=> CMP + Diisoheptadecanoylphosphatidylglycerophosphate  (cytosol)
   Genes: bin47.fa_assembly.RAST.CDS.855_mRNA and bin47.fa_assembly.RAST.CDS.855

8. Gly-Phe aminopeptidase (rxn12846_c0), EC 3.4.11.2
   H2O + Gly-Phe <=> Glycine + L-Phenylalanine  (cytosol)
   Genes: (bin47.fa_assembly.RAST.CDS.499_mRNA and bin47.fa_assembly.RAST.CDS.499) or (bin47.fa_assembly.RAST.CDS.1306_mRNA and bin47.fa_assembly.RAST.CDS.27_mRNA and bin47.fa_assembly.RAST.CDS.27 and bin47.fa_assembly.RAST.CDS.1306)

9. aminopeptidase (rxn12641_c0), EC 3.4.13.18
   H2O + L-alanylglycine <=> Glycine + L-Alanine  (cytosol)
   Genes: (bin47.fa_assembly.RAST.CDS.499_mRNA and bin47.fa_assembly.RAST.CDS.499) or (bin47.fa_assembly.RAST.CDS.1306_mRNA and bin47.fa_assembly.RAST.CDS.27_mRNA and bin47.fa_assembly.RAST.CDS.27 and bin47.fa_assembly.RAST.CDS.1306)

10. Gly-Try aminopeptidase (rxn12847_c0), EC 3.4.11.2
   H2O + Gly-Tyr <=> Glycine + L-Tyrosine  (cytosol)
   Genes: (bin47.fa_assembly.RAST.CDS.499_mRNA and bin47.fa_assembly.RAST.CDS.499) or (bin47.fa_assembly.RAST.CDS.1306_mRNA and bin47.fa_assembly.RAST.CDS.27_mRNA and bin47.fa_assembly.RAST.CDS.27 and bin47.fa_assembly.RAST.CDS.1306)

11. aminopeptidase (rxn12646_c0), EC 3.4.13.18
   H2O + Gly-Gln <=> Glycine + L-Glutamine  (cytosol)
   Genes: (bin47.fa_assembly.RAST.CDS.499_mRNA and bin47.fa_assembly.RAST.CDS.499) or (bin47.fa_assembly.RAST.CDS.1306_mRNA and bin47.fa_assembly.RAST.CDS.27_mRNA and bin47.fa_assembly.RAST.CDS.27 and bin47.fa_assembly.RAST.CDS.1306)

12. Gly-Cys aminopeptidase (rxn12844_c0), EC 3.4.11.2
   H2O + Gly-Cys <=> Glycine + L-Cysteine  (cytosol)
   Genes: (bin47.fa_assembly.RAST.CDS.499_mRNA and bin47.fa_assembly.RAST.CDS.499) or (bin47.fa_assembly.RAST.CDS.1306_mRNA and bin47.fa_assembly.RAST.CDS.27_mRNA and bin47.fa_assembly.RAST.CDS.27 and bin47.fa_assembly.RAST.CDS.1306)

13. Protein synthesis (B. subtilis) (rxn05296_c0)
   0.388589 L-Glutamate + 27.685 H2O + 35.595 ATP + 0.904338 Glycine + 0.759012 L-Alanine + 0.506271 L-Lysine + 0.356206 L-Aspartate + 0.437557 L-Arginine + 0.388589 L-Glutamine + 0.318295 L-Serine + 0.226677 L-Methionine + 0.0837204 L-Tryptophan + 0.274066 L-Phenylalanine + 0.21404 L-Tyrosine + 0.135058 L-Cysteine + 0.665814 L-Leucine + 0.140587 L-Histidine + 0.326983 L-Proline + 0.356206 L-Asparagine + 0.624744 L-Valine + 0.374372 L-Threonine + 0.428869 L-Isoleucine => Protein + 35.595 ADP + 35.595 Phosphate + 35.595 H+  (cytosol)
   Genes: bin47.fa_assembly.RAST.CDS.518_mRNA and bin47.fa_assembly.RAST.CDS.914_mRNA and bin47.fa_assembly.RAST.CDS.1213 and bin47.fa_assembly.RAST.CDS.1909 and bin47.fa_assembly.RAST.CDS.1223 and bin47.fa_assembly.RAST.CDS.512 and bin47.fa_assembly.RAST.CDS.506_mRNA and bin47.fa_assembly.RAST.CDS.2418 and bin47.fa_assembly.RAST.CDS.519 and bin47.fa_assembly.RAST.CDS.502_mRNA and bin47.fa_assembly.RAST.CDS.552_mRNA and bin47.fa_assembly.RAST.CDS.486_mRNA and bin47.fa_assembly.RAST.CDS.397 and bin47.fa_assembly.RAST.CDS.1550 and bin47.fa_assembly.RAST.CDS.511 and bin47.fa_assembly.RAST.CDS.519_mRNA and bin47.fa_assembly.RAST.CDS.508 and bin47.fa_assembly.RAST.CDS.2117_mRNA and bin47.fa_assembly.RAST.CDS.2092_mRNA and bin47.fa_assembly.RAST.CDS.2549_mRNA and bin47.fa_assembly.RAST.CDS.1256 and bin47.fa_assembly.RAST.CDS.507_mRNA and bin47.fa_assembly.RAST.CDS.332 and bin47.fa_assembly.RAST.CDS.2549 and bin47.fa_assembly.RAST.CDS.552 and bin47.fa_assembly.RAST.CDS.1213_mRNA and bin47.fa_assembly.RAST.CDS.1236 and bin47.fa_assembly.RAST.CDS.511_mRNA and bin47.fa_assembly.RAST.CDS.2374 and bin47.fa_assembly.RAST.CDS.514 and bin47.fa_assembly.RAST.CDS.893_mRNA and bin47.fa_assembly.RAST.CDS.1805 and bin47.fa_assembly.RAST.CDS.504_mRNA and bin47.fa_assembly.RAST.CDS.1252_mRNA and bin47.fa_assembly.RAST.CDS.513_mRNA and bin47.fa_assembly.RAST.CDS.2324 and bin47.fa_assembly.RAST.CDS.493 and bin47.fa_assembly.RAST.CDS.515 and bin47.fa_assembly.RAST.CDS.2374_mRNA and bin47.fa_assembly.RAST.CDS.503_mRNA and bin47.fa_assembly.RAST.CDS.1512 and bin47.fa_assembly.RAST.CDS.2148 and bin47.fa_assembly.RAST.CDS.1252 and bin47.fa_assembly.RAST.CDS.505 and bin47.fa_assembly.RAST.CDS.551 and bin47.fa_assembly.RAST.CDS.521 and bin47.fa_assembly.RAST.CDS.485 and bin47.fa_assembly.RAST.CDS.526_mRNA and bin47.fa_assembly.RAST.CDS.517_mRNA and bin47.fa_assembly.RAST.CDS.845 and bin47.fa_assembly.RAST.CDS.518 and bin47.fa_assembly.RAST.CDS.2548 and bin47.fa_assembly.RAST.CDS.525_mRNA and bin47.fa_assembly.RAST.CDS.1184_mRNA and bin47.fa_assembly.RAST.CDS.2305 and bin47.fa_assembly.RAST.CDS.494_mRNA and bin47.fa_assembly.RAST.CDS.514_mRNA and bin47.fa_assembly.RAST.CDS.517 and bin47.fa_assembly.RAST.CDS.527 and bin47.fa_assembly.RAST.CDS.2092 and bin47.fa_assembly.RAST.CDS.656 and bin47.fa_assembly.RAST.CDS.2324_mRNA and bin47.fa_assembly.RAST.CDS.485_mRNA and bin47.fa_assembly.RAST.CDS.491 and bin47.fa_assembly.RAST.CDS.1160 and bin47.fa_assembly.RAST.CDS.521_mRNA and bin47.fa_assembly.RAST.CDS.2372_mRNA and bin47.fa_assembly.RAST.CDS.2149 and bin47.fa_assembly.RAST.CDS.2505 and bin47.fa_assembly.RAST.CDS.555 and bin47.fa_assembly.RAST.CDS.526 and bin47.fa_assembly.RAST.CDS.2148_mRNA and bin47.fa_assembly.RAST.CDS.2111_mRNA and bin47.fa_assembly.RAST.CDS.1909_mRNA and bin47.fa_assembly.RAST.CDS.486 and bin47.fa_assembly.RAST.CDS.505_mRNA and bin47.fa_assembly.RAST.CDS.194_mRNA and bin47.fa_assembly.RAST.CDS.1786 and bin47.fa_assembly.RAST.CDS.2353_mRNA and bin47.fa_assembly.RAST.CDS.513 and bin47.fa_assembly.RAST.CDS.522 and bin47.fa_assembly.RAST.CDS.2149_mRNA and bin47.fa_assembly.RAST.CDS.636_mRNA and bin47.fa_assembly.RAST.CDS.194 and bin47.fa_assembly.RAST.CDS.2304 and bin47.fa_assembly.RAST.CDS.1512_mRNA and bin47.fa_assembly.RAST.CDS.525 and bin47.fa_assembly.RAST.CDS.914 and bin47.fa_assembly.RAST.CDS.1184 and bin47.fa_assembly.RAST.CDS.510_mRNA and bin47.fa_assembly.RAST.CDS.2505_mRNA and bin47.fa_assembly.RAST.CDS.507 and bin47.fa_assembly.RAST.CDS.564 and bin47.fa_assembly.RAST.CDS.522_mRNA and bin47.fa_assembly.RAST.CDS.2305_mRNA and bin47.fa_assembly.RAST.CDS.527_mRNA and bin47.fa_assembly.RAST.CDS.2418_mRNA and bin47.fa_assembly.RAST.CDS.564_mRNA and bin47.fa_assembly.RAST.CDS.509_mRNA and bin47.fa_assembly.RAST.CDS.516_mRNA and bin47.fa_assembly.RAST.CDS.550_mRNA and bin47.fa_assembly.RAST.CDS.510 and bin47.fa_assembly.RAST.CDS.506 and bin47.fa_assembly.RAST.CDS.1256_mRNA and bin47.fa_assembly.RAST.CDS.397_mRNA and bin47.fa_assembly.RAST.CDS.1786_mRNA and bin47.fa_assembly.RAST.CDS.2035 and bin47.fa_assembly.RAST.CDS.549_mRNA and bin47.fa_assembly.RAST.CDS.491_mRNA and bin47.fa_assembly.RAST.CDS.656_mRNA and bin47.fa_assembly.RAST.CDS.1805_mRNA and bin47.fa_assembly.RAST.CDS.1160_mRNA and bin47.fa_assembly.RAST.CDS.893 and bin47.fa_assembly.RAST.CDS.503 and bin47.fa_assembly.RAST.CDS.551_mRNA and bin47.fa_assembly.RAST.CDS.2115 and bin47.fa_assembly.RAST.CDS.520 and bin47.fa_assembly.RAST.CDS.332_mRNA and bin47.fa_assembly.RAST.CDS.494 and bin47.fa_assembly.RAST.CDS.636 and bin47.fa_assembly.RAST.CDS.2548_mRNA and bin47.fa_assembly.RAST.CDS.516 and bin47.fa_assembly.RAST.CDS.2117 and bin47.fa_assembly.RAST.CDS.495 and bin47.fa_assembly.RAST.CDS.549 and bin47.fa_assembly.RAST.CDS.520_mRNA and bin47.fa_assembly.RAST.CDS.509 and bin47.fa_assembly.RAST.CDS.845_mRNA and bin47.fa_assembly.RAST.CDS.504 and bin47.fa_assembly.RAST.CDS.2304_mRNA and bin47.fa_assembly.RAST.CDS.515_mRNA and bin47.fa_assembly.RAST.CDS.495_mRNA and bin47.fa_assembly.RAST.CDS.502 and bin47.fa_assembly.RAST.CDS.2111 and bin47.fa_assembly.RAST.CDS.2372 and bin47.fa_assembly.RAST.CDS.2353 and bin47.fa_assembly.RAST.CDS.550 and bin47.fa_assembly.RAST.CDS.496 and bin47.fa_assembly.RAST.CDS.512_mRNA and bin47.fa_assembly.RAST.CDS.2093

14. Gly-Leu aminopeptidase (rxn12845_c0), EC 3.4.11.2
   H2O + Gly-Leu <=> Glycine + L-Leucine  (cytosol)
   Genes: (bin47.fa_assembly.RAST.CDS.499_mRNA and bin47.fa_assembly.RAST.CDS.499) or (bin47.fa_assembly.RAST.CDS.1306_mRNA and bin47.fa_assembly.RAST.CDS.27_mRNA and bin47.fa_assembly.RAST.CDS.27 and bin47.fa_assembly.RAST.CDS.1306)

15. aminopeptidase (rxn12635_c0), EC 3.4.13.18
   H2O + Gly-Met <=> Glycine + L-Methionine  (cytosol)
   Genes: (bin47.fa_assembly.RAST.CDS.499_mRNA and bin47.fa_assembly.RAST.CDS.499) or (bin47.fa_assembly.RAST.CDS.1306_mRNA and bin47.fa_assembly.RAST.CDS.27_mRNA and bin47.fa_assembly.RAST.CDS.27 and bin47.fa_assembly.RAST.CDS.1306)

16. methionyl aminopeptidase (rxn12645_c0)
   H2O + gly-asn-L <=> Glycine + L-Asparagine  (cytosol)
   Genes: (bin47.fa_assembly.RAST.CDS.499_mRNA and bin47.fa_assembly.RAST.CDS.499) or (bin47.fa_assembly.RAST.CDS.1306_mRNA and bin47.fa_assembly.RAST.CDS.27_mRNA and bin47.fa_assembly.RAST.CDS.27 and bin47.fa_assembly.RAST.CDS.1306)

17. methionyl aminopeptidase (rxn12636_c0)
   H2O + H+ + met-L-ala-L <=> L-Alanine + L-Methionine  (cytosol)
   Genes: (bin47.fa_assembly.RAST.CDS.499_mRNA and bin47.fa_assembly.RAST.CDS.499) or (bin47.fa_assembly.RAST.CDS.1306_mRNA and bin47.fa_assembly.RAST.CDS.27_mRNA and bin47.fa_assembly.RAST.CDS.27 and bin47.fa_assembly.RAST.CDS.1306)

18. methionyl aminopeptidase (rxn12644_c0)
   H2O + ala-L-Thr-L <=> L-Alanine + L-Threonine  (cytosol)
   Genes: (bin47.fa_assembly.RAST.CDS.499_mRNA and bin47.fa_assembly.RAST.CDS.499) or (bin47.fa_assembly.RAST.CDS.1306_mRNA and bin47.fa_assembly.RAST.CDS.27_mRNA and bin47.fa_assembly.RAST.CDS.27 and bin47.fa_assembly.RAST.CDS.1306)

19. aminopeptidase (rxn12639_c0), EC 3.4.13.18
   H2O + Ala-Gln <=> L-Alanine + L-Glutamine  (cytosol)
   Genes: bin47.fa_assembly.RAST.CDS.1306_mRNA and bin47.fa_assembly.RAST.CDS.27_mRNA and bin47.fa_assembly.RAST.CDS.27 and bin47.fa_assembly.RAST.CDS.1306

20. methionyl aminopeptidase (rxn12640_c0)
   H2O + ala-L-glu-L <=> L-Glutamate + L-Alanine  (cytosol)
   Genes: (bin47.fa_assembly.RAST.CDS.499_mRNA and bin47.fa_assembly.RAST.CDS.499) or (bin47.fa_assembly.RAST.CDS.1306_mRNA and bin47.fa_assembly.RAST.CDS.27_mRNA and bin47.fa_assembly.RAST.CDS.27 and bin47.fa_assembly.RAST.CDS.1306)

21. 10-Formyltetrahydrofolate:L-glutamate ligase (ADP-forming) (rxn01210_c0), EC 6.3.2.12, 6.3.2.17
   ATP + L-Glutamate + 10-Formyltetrahydrofolate => ADP + Phosphate + H+ + 10-Formyl-THF-L-glutamate  (cytosol)
   Genes: bin47.fa_assembly.RAST.CDS.195 and bin47.fa_assembly.RAST.CDS.1966

22. gamma-glutamyltranspeptidase family protein (rxn02792_c0), EC 2.3.2.2
   L-Glutamate + H+ + L-3-Cyanoalanine => H2O + CO2 + gamma-Glutamyl-3-aminopropiononitrile  (cytosol)
   Genes: bin47.fa_assembly.RAST.CDS.1119

23. aminopeptidase (rxn12633_c0), EC 3.4.13.18
   H2O + ala-L-asp-L <=> L-Alanine + L-Aspartate  (cytosol)
   Genes: (bin47.fa_assembly.RAST.CDS.499_mRNA and bin47.fa_assembly.RAST.CDS.499) or (bin47.fa_assembly.RAST.CDS.1306_mRNA and bin47.fa_assembly.RAST.CDS.27_mRNA and bin47.fa_assembly.RAST.CDS.27 and bin47.fa_assembly.RAST.CDS.1306)

24. aminopeptidase (rxn12642_c0), EC 3.4.13.18
   H2O + Ala-His <=> L-Alanine + L-Histidine  (cytosol)
   Genes: (bin47.fa_assembly.RAST.CDS.499_mRNA and bin47.fa_assembly.RAST.CDS.499) or (bin47.fa_assembly.RAST.CDS.1306_mRNA and bin47.fa_assembly.RAST.CDS.27_mRNA and bin47.fa_assembly.RAST.CDS.27 and bin47.fa_assembly.RAST.CDS.1306)

25. 5-methyl-3-hydroxy-hexanoyl-ACP hydro-lyase (rxn05386_c0), EC 4.2.1.0
   5-methyl-3-hydroxy-hexanoyl-ACP <=> H2O + 5-methyl-trans-hex-2-enoyl-ACP  (cytosol)
   Genes: bin47.fa_assembly.RAST.CDS.1577 and bin47.fa_assembly.RAST.CDS.1577_mRNA

26. 7-methyl-3-hydroxy-octanoyl-ACP hydro-lyase (rxn05390_c0), EC 4.2.1.0
   7-methyl-3-hydroxy-octanoyl-ACP <=> H2O + 7-methyl-trans-oct-2-enoyl-ACP  (cytosol)
   Genes: bin47.fa_assembly.RAST.CDS.1577 and bin47.fa_assembly.RAST.CDS.1577_mRNA

27. NAD kinase (dTTP) (rxn10060_c0), EC 2.7.1.23
   NAD + TTP => NADP + H+ + dTDP  (cytosol)
   Genes: bin47.fa_assembly.RAST.CDS.378_mRNA and bin47.fa_assembly.RAST.CDS.378

28. palmitoyl-lipoteichoic acid synthesis (n=24), linked, N-acetylglucosamine substituted (rxn10307_c0), EC 2.7.8.-
   24 UDP-N-acetylglucosamine + Palmitoyllipoteichoic acid (n=24), linked, unsubstituted <=> 24 UDP + Palmitoyllipoteichoic acid (n=24), linked, N-acetyl-D-glucosamine  (cytosol)
   Genes: bin47.fa_assembly.RAST.CDS.1563 and bin47.fa_assembly.RAST.CDS.1563_mRNA

29. methionyl aminopeptidase (rxn12638_c0)
   H2O + gly-pro-L => Glycine + L-Proline  (cytosol)
   Genes: (bin47.fa_assembly.RAST.CDS.499_mRNA and bin47.fa_assembly.RAST.CDS.499) or (bin47.fa_assembly.RAST.CDS.1306_mRNA and bin47.fa_assembly.RAST.CDS.27_mRNA and bin47.fa_assembly.RAST.CDS.27 and bin47.fa_assembly.RAST.CDS.1306)

30. anteisopentadecanoyl-lipoteichoic acid synthesis (n=24), linked, N-acetylglucosamine substituted (rxn10314_c0), EC 2.7.8.-
   24 UDP-N-acetylglucosamine + Anteisopentadecanoyllipoteichoic acid (n=24), linked, unsubstituted <=> 24 UDP + Anteisopentadecanoyllipoteichoic acid (n=24), linked, N-acetyl-D-glucosamine  (cytosol)
   Genes: bin47.fa_assembly.RAST.CDS.1563 and bin47.fa_assembly.RAST.CDS.1563_mRNA

31. stearoyl-1-acylglycerol-3-phosphate O-acyltransferase (rxn10213_c0), EC 2.3.1.51
   H+ + strcoa + 1-octadecanoyl-sn-glycerol 3-phosphate => CoA + 1,2-dioctadecanoyl-sn-glycerol 3-phosphate  (cytosol)
   Genes: bin47.fa_assembly.RAST.CDS.418

32. Acetyl-CoA:carbon-dioxide ligase (ADP-forming) (rxn06673_c0), EC 6.4.1.2
   Acetyl-CoA + Carboxybiotin-carboxyl-carrier protein => Malonyl-CoA + Holo-[carboxylase]  (cytosol)
   Genes: bin47.fa_assembly.RAST.CDS.1797

33. 11-methyl-3-hydroxy-dodecanoyl-ACP hydro-lyase (rxn05398_c0), EC 4.2.1.0
   11-methyl-3-hydroxy-dodecanoyl-ACP <=> H2O + 11-methyl-trans-dodec-2-enoyl-ACP  (cytosol)
   Genes: bin47.fa_assembly.RAST.CDS.1577 and bin47.fa_assembly.RAST.CDS.1577_mRNA

34. isotetradecanoyl-1-acylglycerol-3-phosphate O-acyltransferase (rxn10216_c0), EC 2.3.1.51
   fa1coa + 1-isotetradecanoyl-sn-glycerol 3-phosphate => CoA + H+ + 1,2-diisotetradecanoyl-sn-glycerol 3-phosphate  (cytosol)
   Genes: bin47.fa_assembly.RAST.CDS.418

35. isotetradecanoyl-phosphatidate cytidylyltransferase (rxn10222_c0), EC 2.7.7.41
   CTP + 1,2-diisotetradecanoyl-sn-glycerol 3-phosphate => PPi + H+ + CDP-1,2-diisotetradecanoylglycerol  (cytosol)
   Genes: bin47.fa_assembly.RAST.CDS.908 and bin47.fa_assembly.RAST.CDS.908_mRNA

36. isotetradecanoyl-CDPdiacylglycerol:sn-glycerol-3-phosphate 3-phosphatidyltransferase (rxn10261_c0), EC 2.7.8.5
   Glycerol-3-phosphate + CDP-1,2-diisotetradecanoylglycerol <=> CMP + Diisotetradecanoylphosphatidylglycerophosphate  (cytosol)
   Genes: bin47.fa_assembly.RAST.CDS.855_mRNA and bin47.fa_assembly.RAST.CDS.855

37. 14-methyl-3-hydroxy-hexa-decanoyl-ACP hydro-lyase (rxn05381_c0), EC 4.2.1.0
   14-methyl-3-hydroxy-hexa-decanoyl-ACP <=> H2O + 14-methyl-trans-hexa-dec-2-enoyl-ACP  (cytosol)
   Genes: bin47.fa_assembly.RAST.CDS.1577 and bin47.fa_assembly.RAST.CDS.1577_mRNA

38. aminopeptidase (rxn12643_c0), EC 3.4.13.18
   H2O + Ala-Leu => L-Alanine + L-Leucine  (cytosol)
   Genes: (bin47.fa_assembly.RAST.CDS.499_mRNA and bin47.fa_assembly.RAST.CDS.499) or (bin47.fa_assembly.RAST.CDS.1306_mRNA and bin47.fa_assembly.RAST.CDS.27_mRNA and bin47.fa_assembly.RAST.CDS.27 and bin47.fa_assembly.RAST.CDS.1306)

39. 15-methyl-3-hydroxy-hexa-decanoyl-ACP hydro-lyase (rxn05406_c0), EC 4.2.1.0
   15-methyl-3-hydroxy-hexa-decanoyl-ACP <=> H2O + 15-methyl-trans-hexa-dec-2-enoyl-ACP  (cytosol)
   Genes: bin47.fa_assembly.RAST.CDS.1577 and bin47.fa_assembly.RAST.CDS.1577_mRNA

40. acetyl-phosphate ammonia:thioredoxin disulfide oxidoreductase(glycine-forming) (rxn11676_c0), EC 1.21.4.2
   H2O + NH3 + Acetylphosphate + trdox => Phosphate + Glycine + H+ + trdrd  (cytosol)
   Genes: bin47.fa_assembly.RAST.CDS.1654 and bin47.fa_assembly.RAST.CDS.1657 and bin47.fa_assembly.RAST.CDS.1658

41. anteisoheptadecanoyl-1-acylglycerol-3-phosphate O-acyltransferase (rxn10215_c0), EC 2.3.1.51
   fa12coa + 1-anteisoheptadecanoyl-sn-glycerol 3-phosphate => CoA + H+ + 1,2-dianteisoheptadecanoyl-sn-glycerol 3-phosphate  (cytosol)
   Genes: bin47.fa_assembly.RAST.CDS.418

42. anteisoheptadecanoyl-phosphatidate cytidylyltransferase (rxn10221_c0), EC 2.7.7.41
   CTP + 1,2-dianteisoheptadecanoyl-sn-glycerol 3-phosphate => PPi + H+ + CDP-1,2-dianteisoheptadecanoylglycerol  (cytosol)
   Genes: bin47.fa_assembly.RAST.CDS.908 and bin47.fa_assembly.RAST.CDS.908_mRNA

43. anteisoheptadecanoyl-CDPdiacylglycerol:sn-glycerol-3-phosphate 3-phosphatidyltransferase (rxn10260_c0), EC 2.7.8.5
   Glycerol-3-phosphate + CDP-1,2-dianteisoheptadecanoylglycerol <=> CMP + Dianteisoheptadecanoylphosphatidylglycerophosphate  (cytosol)
   Genes: bin47.fa_assembly.RAST.CDS.855_mRNA and bin47.fa_assembly.RAST.CDS.855

44. 10-methyl-3-hydroxy-dodecanoyl-ACP hydro-lyase (rxn05373_c0), EC 4.2.1.0
   10-methyl-3-hydroxy-dodecanoyl-ACP <=> H2O + 10-methyl-trans-dodec-2-enoyl-ACP  (cytosol)
   Genes: bin47.fa_assembly.RAST.CDS.1577 and bin47.fa_assembly.RAST.CDS.1577_mRNA

45. 3-Oxooctodecanoyl-ACP:malonyl-[acyl-carrier-protein] C-acyltransferase (decarboxylating) (rxn05460_c0), EC 2.3.1.0
   hexadecanoyl-acp + Malonyl-acyl-carrierprotein- => CO2 + ACP + 3-Oxooctodecanoyl-ACP  (cytosol)
   Genes: bin47.fa_assembly.RAST.CDS.1244_mRNA and bin47.fa_assembly.RAST.CDS.1244

46. 3-Hydroxyoctodecanoyl-ACP:NADP+ oxidoreductase (rxn05461_c0), EC 1.1.1.0
   NADPH + H+ + 3-Oxooctodecanoyl-ACP <=> NADP + 3-Hydroxyoctodecanoyl-ACP  (cytosol)
   Genes: bin47.fa_assembly.RAST.CDS.1242

47. trans-Octodec-2-enoyl-ACP hydro-lyase (rxn05462_c0), EC 4.2.1.0
   3-Hydroxyoctodecanoyl-ACP <=> H2O + trans-Octodec-2-enoyl-ACP  (cytosol)
   Genes: bin47.fa_assembly.RAST.CDS.1577 and bin47.fa_assembly.RAST.CDS.1577_mRNA

48. isopentadecanoyl-lipoteichoic acid synthesis (n=24), linked, N-acetylglucosamine substituted (rxn10313_c0), EC 2.7.8.-
   24 UDP-N-acetylglucosamine + Isopentadecanoyllipoteichoic acid (n=24), linked, unsubstituted <=> 24 UDP + Isopentadecanoyllipoteichoic acid (n=24), linked, N-acetyl-D-glucosamine  (cytosol)
   Genes: bin47.fa_assembly.RAST.CDS.1563 and bin47.fa_assembly.RAST.CDS.1563_mRNA

49. isohexadecanoyl-1-acylglycerol-3-phosphate O-acyltransferase (rxn10219_c0), EC 2.3.1.51
   fa6coa + 1-isohexadecanoyl-sn-glycerol 3-phosphate => CoA + H+ + 1,2-diisohexadecanoyl-sn-glycerol 3-phosphate  (cytosol)
   Genes: bin47.fa_assembly.RAST.CDS.418

50. isohexadecanoyl-phosphatidate cytidylyltransferase (rxn10225_c0), EC 2.7.7.41
   CTP + 1,2-diisohexadecanoyl-sn-glycerol 3-phosphate => PPi + H+ + CDP-1,2-diisohexadecanoylglycerol  (cytosol)
   Genes: bin47.fa_assembly.RAST.CDS.908 and bin47.fa_assembly.RAST.CDS.908_mRNA

51. isohexadecanoyl-CDPdiacylglycerol:sn-glycerol-3-phosphate 3-phosphatidyltransferase (rxn10264_c0), EC 2.7.8.5
   Glycerol-3-phosphate + CDP-1,2-diisohexadecanoylglycerol <=> CMP + Diisohexadecanoylphosphatidylglycerophosphate  (cytosol)
   Genes: bin47.fa_assembly.RAST.CDS.855_mRNA and bin47.fa_assembly.RAST.CDS.855

52. DNA synthesis (rxn05294_c0)
   0.516638 dATP + 0.516638 dGTP + 0.516638 dCTP + 0.516638 TTP => DNA + 2.06655 PPi  (cytosol)
   Genes: bin47.fa_assembly.RAST.CDS.2223 and bin47.fa_assembly.RAST.CDS.1746_mRNA and bin47.fa_assembly.RAST.CDS.2236_mRNA and bin47.fa_assembly.RAST.CDS.1746 and bin47.fa_assembly.RAST.CDS.903_mRNA and bin47.fa_assembly.RAST.CDS.1248 and bin47.fa_assembly.RAST.CDS.666 and bin47.fa_assembly.RAST.CDS.1720_mRNA and bin47.fa_assembly.RAST.CDS.398 and bin47.fa_assembly.RAST.CDS.1353 and bin47.fa_assembly.RAST.CDS.2223_mRNA and bin47.fa_assembly.RAST.CDS.666_mRNA and bin47.fa_assembly.RAST.CDS.1353_mRNA and bin47.fa_assembly.RAST.CDS.2420 and bin47.fa_assembly.RAST.CDS.1927 and bin47.fa_assembly.RAST.CDS.1211_mRNA and bin47.fa_assembly.RAST.CDS.1927_mRNA and bin47.fa_assembly.RAST.CDS.2421_mRNA and bin47.fa_assembly.RAST.CDS.1248_mRNA and bin47.fa_assembly.RAST.CDS.2426 and bin47.fa_assembly.RAST.CDS.2426_mRNA and bin47.fa_assembly.RAST.CDS.399_mRNA and bin47.fa_assembly.RAST.CDS.2236 and bin47.fa_assembly.RAST.CDS.2352_mRNA and bin47.fa_assembly.RAST.CDS.1720 and bin47.fa_assembly.RAST.CDS.2425 and bin47.fa_assembly.RAST.CDS.2116_mRNA and bin47.fa_assembly.RAST.CDS.399 and bin47.fa_assembly.RAST.CDS.2420_mRNA and bin47.fa_assembly.RAST.CDS.1211 and bin47.fa_assembly.RAST.CDS.2425_mRNA and bin47.fa_assembly.RAST.CDS.2541_mRNA and bin47.fa_assembly.RAST.CDS.2352 and bin47.fa_assembly.RAST.CDS.2116 and bin47.fa_assembly.RAST.CDS.903 and bin47.fa_assembly.RAST.CDS.2541 and bin47.fa_assembly.RAST.CDS.398_mRNA and bin47.fa_assembly.RAST.CDS.2421

53. beta-glucosidase (methyl-alpha-D-glucoside) (rxn09978_c0), EC 3.2.1.21
   H2O + alpha-Methyl-D-glucoside <=> D-Glucose + Methanol  (cytosol)
   Genes: bin47.fa_assembly.RAST.CDS.284_mRNA and bin47.fa_assembly.RAST.CDS.284

54. beta-glucosidase (rxn09979_c0), EC 3.2.1.21
   H2O + beta-Methylglucoside <=> D-Glucose + Methanol  (cytosol)
   Genes: bin47.fa_assembly.RAST.CDS.284_mRNA and bin47.fa_assembly.RAST.CDS.284

55. anteisopentadecanoyl-1-acylglycerol-3-phosphate O-acyltransferase (rxn10218_c0), EC 2.3.1.51
   fa4coa + 1-anteisopentadecanoyl-sn-glycerol 3-phosphate => CoA + H+ + 1,2-dianteisopentadecanoyl-sn-glycerol 3-phosphate  (cytosol)
   Genes: bin47.fa_assembly.RAST.CDS.418

56. anteisopentadecanoyl-phosphatidate cytidylyltransferase (rxn10224_c0), EC 2.7.7.41
   CTP + 1,2-dianteisopentadecanoyl-sn-glycerol 3-phosphate => PPi + H+ + CDP-1,2-dianteisopentadecanoylglycerol  (cytosol)
   Genes: bin47.fa_assembly.RAST.CDS.908 and bin47.fa_assembly.RAST.CDS.908_mRNA

57. anteisopentadecanoyl-CDPdiacylglycerol:sn-glycerol-3-phosphate 3-phosphatidyltransferase (rxn10263_c0), EC 2.7.8.5
   Glycerol-3-phosphate + CDP-1,2-dianteisopentadecanoylglycerol <=> CMP + Dianteisopentadecanoylphosphatidylglycerophosphate  (cytosol)
   Genes: bin47.fa_assembly.RAST.CDS.855_mRNA and bin47.fa_assembly.RAST.CDS.855

58. 4-methyl-3-hydroxy-hexanoyl-ACP hydro-lyase (rxn05361_c0), EC 4.2.1.0
   4-methyl-3-hydroxy-hexanoyl-ACP <=> H2O + 4-methyl-trans-hex-2-enoyl-ACP  (cytosol)
   Genes: bin47.fa_assembly.RAST.CDS.1577 and bin47.fa_assembly.RAST.CDS.1577_mRNA

59. isopentadecanoyl-1-acylglycerol-3-phosphate O-acyltransferase (rxn10217_c0), EC 2.3.1.51
   fa3coa + 1-isopentadecanoyl-sn-glycerol 3-phosphate => CoA + H+ + 1,2-diisopentadecanoyl-sn-glycerol 3-phosphate  (cytosol)
   Genes: bin47.fa_assembly.RAST.CDS.418

60. isopentadecanoyl-phosphatidate cytidylyltransferase (rxn10223_c0), EC 2.7.7.41
   CTP + 1,2-diisopentadecanoyl-sn-glycerol 3-phosphate => PPi + H+ + CDP-1,2-diisopentadecanoylglycerol  (cytosol)
   Genes: bin47.fa_assembly.RAST.CDS.908 and bin47.fa_assembly.RAST.CDS.908_mRNA

61. isopentadecanoyl-CDPdiacylglycerol:sn-glycerol-3-phosphate 3-phosphatidyltransferase (rxn10262_c0), EC 2.7.8.5
   Glycerol-3-phosphate + CDP-1,2-diisopentadecanoylglycerol <=> CMP + Diisopentadecanoylphosphatidylglycerophosphate  (cytosol)
   Genes: bin47.fa_assembly.RAST.CDS.855_mRNA and bin47.fa_assembly.RAST.CDS.855

62. stearoyl-lipoteichoic acid synthesis (n=24), linked, N-acetylglucosamine substituted (rxn10309_c0), EC 2.7.8.-
   24 UDP-N-acetylglucosamine + Stearoyllipoteichoic acid (n=24), linked, unsubstituted <=> 24 UDP + Stearoyllipoteichoic acid (n=24), linked, N-acetyl-D-glucosamine  (cytosol)
   Genes: bin47.fa_assembly.RAST.CDS.1563 and bin47.fa_assembly.RAST.CDS.1563_mRNA

63. isohexadecanoyl-lipoteichoic acid synthesis (n=24), linked, N-acetylglucosamine substituted (rxn10315_c0), EC 2.7.8.-
   24 UDP-N-acetylglucosamine + Isohexadecanoyllipoteichoic acid (n=24), linked, unsubstituted <=> 24 UDP + Isohexadecanoyllipoteichoic acid (n=24), linked, N-acetyl-D-glucosamine  (cytosol)
   Genes: bin47.fa_assembly.RAST.CDS.1563 and bin47.fa_assembly.RAST.CDS.1563_mRNA

64. 1,4-alpha-glucan-branching enzyme (rxn05740_c0)
   Phosphate + Glycogen <=> Glucose-1-phosphate + glycogen(n-1)  (cytosol)
   Genes: bin47.fa_assembly.RAST.CDS.2398 and bin47.fa_assembly.RAST.CDS.2398_mRNA

65. mRNA synthesis (rxn05295_c0)
   0.524496 ATP + 0.644609 GTP + 0.400378 CTP + 0.432409 UTP => mRNA + 2.00189 PPi  (cytosol)
   Genes: bin47.fa_assembly.RAST.CDS.1841_mRNA and bin47.fa_assembly.RAST.CDS.901 and bin47.fa_assembly.RAST.CDS.529 and bin47.fa_assembly.RAST.CDS.2417 and bin47.fa_assembly.RAST.CDS.1840_mRNA and bin47.fa_assembly.RAST.CDS.1840 and bin47.fa_assembly.RAST.CDS.528_mRNA and bin47.fa_assembly.RAST.CDS.901_mRNA and bin47.fa_assembly.RAST.CDS.529_mRNA and bin47.fa_assembly.RAST.CDS.1352_mRNA and bin47.fa_assembly.RAST.CDS.492 and bin47.fa_assembly.RAST.CDS.2417_mRNA and bin47.fa_assembly.RAST.CDS.528 and bin47.fa_assembly.RAST.CDS.1352 and bin47.fa_assembly.RAST.CDS.492_mRNA and bin47.fa_assembly.RAST.CDS.1245_mRNA and bin47.fa_assembly.RAST.CDS.1245 and bin47.fa_assembly.RAST.CDS.1841

66. myristoyl-lipoteichoic acid synthesis (n=24), linked, N-acetylglucosamine substituted (rxn10308_c0), EC 2.7.8.-
   24 UDP-N-acetylglucosamine + Myristoyllipoteichoic acid (n=24), linked, unsubstituted <=> 24 UDP + Myristoyllipoteichoic acid (n=24), linked, N-acetyl-D-glucosamine  (cytosol)
   Genes: bin47.fa_assembly.RAST.CDS.1563 and bin47.fa_assembly.RAST.CDS.1563_mRNA

67. Cystathionine L-homocysteine-lyase (deaminating) (rxn00950_c0), EC 4.4.1.8
   H2O + Cystathionine => NH3 + Pyruvate + Homocysteine  (cytosol)
   Genes: bin47.fa_assembly.RAST.CDS.1752_mRNA and bin47.fa_assembly.RAST.CDS.1752 and bin47.fa_assembly.RAST.CDS.1869 and bin47.fa_assembly.RAST.CDS.1869_mRNA

68. UTP:pyruvate 2-O-phosphotransferase (rxn00460_c0), EC 2.7.1.40
   Pyruvate + UTP => UDP + Phosphoenolpyruvate + H+  (cytosol)
   Genes: bin47.fa_assembly.RAST.CDS.2231 and bin47.fa_assembly.RAST.CDS.2231_mRNA

69. CTP:pyruvate 2-O-phosphotransferase (rxn00411_c0), EC 2.7.1.40
   Pyruvate + CTP => Phosphoenolpyruvate + H+ + CDP  (cytosol)
   Genes: bin47.fa_assembly.RAST.CDS.2231 and bin47.fa_assembly.RAST.CDS.2231_mRNA

70. isotetradecanoyl-lipoteichoic acid synthesis (n=24), linked, N-acetylglucosamine substituted (rxn10312_c0), EC 2.7.8.-
   24 UDP-N-acetylglucosamine + Isotetradecanoyllipoteichoic acid (n=24), linked, unsubstituted <=> 24 UDP + Isotetradecanoyllipoteichoic acid (n=24), linked, N-acetyl-D-glucosamine  (cytosol)
   Genes: bin47.fa_assembly.RAST.CDS.1563 and bin47.fa_assembly.RAST.CDS.1563_mRNA

71. palmitoyl-1-acylglycerol-3-phosphate O-acyltransferase (rxn10211_c0), EC 2.3.1.51
   Palmitoyl-CoA + 1-hexadecanoyl-sn-glycerol 3-phosphate => CoA + 1,2-dihexadecanoyl-sn-glycerol 3-phosphate  (cytosol)
   Genes: bin47.fa_assembly.RAST.CDS.418

72. 4-(phosphonooxy)threonine:NAD oxidoreductase (rxn11663_c0), EC 1.1.1.262
   NAD + 4-(Phosphonooxy)-threonine => NADH + CO2 + 3-Amino-2-oxopropyl phosphate  (cytosol)
   Genes: bin47.fa_assembly.RAST.CDS.2057_mRNA and bin47.fa_assembly.RAST.CDS.2057

73. trans,trans,cis-geranylgeranyl-diphosphate:isopentenyl-diphosphategeranylgeranylcistransferase (rxn14061_c0), EC 2.5.1.31, 2.5.1.-
   Isopentenyldiphosphate + trans,trans,cis-Geranylgeranyl diphosphate => PPi + H+ + ditrans,dicis-Pentaprenyl diphosphate  (cytosol)
   Genes: bin47.fa_assembly.RAST.CDS.909_mRNA and bin47.fa_assembly.RAST.CDS.1939_mRNA and bin47.fa_assembly.RAST.CDS.909 and bin47.fa_assembly.RAST.CDS.1939

74. ditrans,dicis-pentaprenyl-diphosphate:isopentenyl-diphosphatepentaprenylcistransferase (rxn14333_c0), EC 2.5.1.31, 2.5.1.-
   Isopentenyldiphosphate + ditrans,dicis-Pentaprenyl diphosphate => PPi + H+ + ditrans,tricis-Hexaprenyl diphosphate  (cytosol)
   Genes: bin47.fa_assembly.RAST.CDS.909_mRNA and bin47.fa_assembly.RAST.CDS.1939_mRNA and bin47.fa_assembly.RAST.CDS.909 and bin47.fa_assembly.RAST.CDS.1939

75. ditrans,tricis-hexaprenyl-diphosphate:isopentenyl-diphosphatehexaprenylcistransferase (rxn14334_c0), EC 2.5.1.31, 2.5.1.-
   Isopentenyldiphosphate + ditrans,tricis-Hexaprenyl diphosphate => PPi + H+ + ditrans,tetracis-Heptaprenyl diphosphate  (cytosol)
   Genes: bin47.fa_assembly.RAST.CDS.909_mRNA and bin47.fa_assembly.RAST.CDS.1939_mRNA and bin47.fa_assembly.RAST.CDS.909 and bin47.fa_assembly.RAST.CDS.1939

76. ditrans,tetracis-heptaprenyl-diphosphate:isopentenyl-diphosphateheptaprenylcistransferase (rxn14040_c0), EC 2.5.1.31, 2.5.1.-
   Isopentenyldiphosphate + ditrans,tetracis-Heptaprenyl diphosphate => PPi + H+ + ditrans,pentacis-Octaprenyl diphosphate  (cytosol)
   Genes: bin47.fa_assembly.RAST.CDS.909_mRNA and bin47.fa_assembly.RAST.CDS.1939_mRNA and bin47.fa_assembly.RAST.CDS.909 and bin47.fa_assembly.RAST.CDS.1939

77. ditrans,pentacis-octaprenyl-diphosphate:isopentenyl-diphosphateoctaprenylcistransferase (rxn14011_c0), EC 2.5.1.31, 2.5.1.-
   Isopentenyldiphosphate + ditrans,pentacis-Octaprenyl diphosphate => PPi + H+ + ditrans,hexacis-Nonaprenyl diphosphate  (cytosol)
   Genes: bin47.fa_assembly.RAST.CDS.909_mRNA and bin47.fa_assembly.RAST.CDS.1939_mRNA and bin47.fa_assembly.RAST.CDS.909 and bin47.fa_assembly.RAST.CDS.1939

78. ditrans,hexacis-nonaprenyl-diphosphate:isopentenyl-diphosphatenonaprenylcistransferase (rxn13957_c0), EC 2.5.1.31, 2.5.1.-
   Isopentenyldiphosphate + ditrans,hexacis-Nonaprenyl diphosphate => PPi + H+ + all trans Decaprenyl diphosphate  (cytosol)
   Genes: bin47.fa_assembly.RAST.CDS.909_mRNA and bin47.fa_assembly.RAST.CDS.1939_mRNA and bin47.fa_assembly.RAST.CDS.909 and bin47.fa_assembly.RAST.CDS.1939

79. di-trans,poly-cis-decaprenyl-diphosphate:isopentenyl-diphosphate undecaprenylcistransferase (rxn05030_c0), EC 2.5.1.31, 2.5.1.-
   Isopentenyldiphosphate + all trans Decaprenyl diphosphate => PPi + H+ + Bactoprenyl diphosphate  (cytosol)
   Genes: bin47.fa_assembly.RAST.CDS.909_mRNA and bin47.fa_assembly.RAST.CDS.1939_mRNA and bin47.fa_assembly.RAST.CDS.909 and bin47.fa_assembly.RAST.CDS.1939

80. rxn04132 (rxn04132_c0)
   H2O + 5-Hydroxyisourate => CO2 + H+ + (R)-Allantoin  (cytosol)

81. rxn04133 (rxn04133_c0)
   H2O + 5-Hydroxyisourate => CO2 + H+ + Allantoin  (cytosol)

82. RXN-13329 (rxn23589_c0)
   NH3 + Glyoxalate => H2O + Iminoglycine  (cytosol)

83. rxn12008 (rxn12008_c0), EC 2.5.1.-
   Isopentenyldiphosphate + all-trans-Heptaprenyl diphosphate => Farnesylfarnesylgeraniol + PPi + H+  (cytosol)

84. stearoyl-cardiolipin synthase (rxn10336_c0)
   2 Phosphatidylglycerol dioctadecanoyl => Glycerol + Stearoylcardiolipin (B. subtilis)  (cytosol)

85. NCAIR synthetase and NCAIR mutase (rxn05229_c0)
   ATP + H2CO3 + AIR => ADP + Phosphate + H+ + 5'-Phosphoribosyl-4-carboxy-5-aminoimidazole  (cytosol)

86. 3-(indol-3-yl)pyruvate:ferredoxin oxidoreductase (decarboxylating,CoA-indole-acetylating) (rxn07193_c0), EC 1.2.7.8
   CoA + Indolepyruvate + Oxidizedferredoxin <=> CO2 + S-2-(Indol-3-yl)acetyl-CoA + Reducedferredoxin  (cytosol)
   Genes: bin47.fa_assembly.RAST.CDS.2533 and bin47.fa_assembly.RAST.CDS.2534 and bin47.fa_assembly.RAST.CDS.2534_mRNA and bin47.fa_assembly.RAST.CDS.2533_mRNA

87. hydrogen:ferredoxin oxidoreductase (rxn05759_c0), EC 1.12.99.-, 1.12.7.2
   2 H+ + 2 Reducedferredoxin <=> 2 Oxidizedferredoxin + H2  (cytosol)
   Genes: bin47.fa_assembly.RAST.CDS.1142_mRNA and bin47.fa_assembly.RAST.CDS.1142